AGORA 1.03 Subdoligranulum variabile DSM 15176: Folate metabolism
Organism: Subdoligranulum variabile DSM 15176
9 reactions and 10 genes.

reaction | equation | compartment | EC | gene rule | PMID
dihydrofolate synthase | ATP + Dihydropteroate + L-glutamate(1-) -> ADP + 7,8-Dihydrofolate + H+ + phosphate | cytosol | 6.3.2.12, 6.3.2.17 | 411471.5.peg.2830 or 411471.5.peg.3560 | -
TetrahydrofolateL-glutamate gamma-ligase (ADP-forming) | ATP + L-glutamate(1-) + 5,6,7,8-Tetrahydrofolate -> ADP + H+ + phosphate + Tetrahydrofolyl-[Glu](2) | cytosol | 6.3.2.17 | 411471.5.peg.2830 or 411471.5.peg.3560 | -
5-Formethyltetrahydrofolate Cyclo-Ligase | 5-formyltetrahydrofolate(2-) + ATP -> ADP + 5,10-Methenyltetrahydrofolate + phosphate | cytosol | 6.3.3.2 | 411471.5.peg.2498 or 411471.5.peg.3234 | -
Methenyltetrahydrofolate Cyclohydrolase | H2O + 5,10-Methenyltetrahydrofolate <-> 10-Formyltetrahydrofolate + H+ | cytosol | 1.5.1.15, 3.5.4.9 | 411471.5.peg.1090 or 411471.5.peg.1279 or 411471.5.peg.4263 or 411471.5.peg.4352 | -
Folylpolyglutamate Synthetase (10Fthf) | 10-Formyltetrahydrofolate + ATP + 4 L-glutamate(1-) -> 10-formyltetrahydrofolate-[Glu](5) + ADP + 3 H2O + H+ + phosphate | cytosol | - | 411471.5.peg.2830 or 411471.5.peg.3560 | -
Methylenetetrahydrofolate Dehydrogenase (NADP) | 5,10-Methylenetetrahydrofolate + NADP+ <-> 5,10-Methenyltetrahydrofolate + NADPH | cytosol | 1.5.1.5 | 411471.5.peg.1279 or 411471.5.peg.4352 | -
Formate-Tetrahydrofolate Ligase | ATP + Formate + 5,6,7,8-Tetrahydrofolate -> 10-Formyltetrahydrofolate + ADP + phosphate | cytosol | - | 411471.5.peg.1090 or 411471.5.peg.4263 | -
methylenetetrahydrofolate reductase NADPH2 | 5-Methyltetrahydrofolate + NADP+ <-> 2 H+ + 5,10-Methylenetetrahydrofolate + NADPH | cytosol | - | 411471.5.peg.1021 or 411471.5.peg.4194 | -
5-Methyltetrahydrofolate:NAD+ Oxidoreductase / Ec:1.5.1.20 | 5-Methyltetrahydrofolate + NAD+ <-> 2 H+ + 5,10-Methylenetetrahydrofolate + NADH | cytosol | - | 411471.5.peg.1021 or 411471.5.peg.4194 | -